One subsystem of SRR9206303.asm1 (Gibbons-Lab/2021_microbiome_course_data), a genome-scale metabolic model of an organism or community that the file does not name: 3 reactions and 2 genes.
The model file names no subsystems; reactions are grouped by the subsystem or pathway that their identifiers have in BiGG, VMH, KEGG or MetaCyc, so a group may be only a fragment of its pathway.

1. Branched-chain-amino-acid transaminase
   (S)-3-Methyl-2-oxopentanoate + L-Glutamate <=> 2-Oxoglutarate + L-Isoleucine  (cytosol)
   Genes: k141_62_52

2. OIVD2E
   (S)-3-Methyl-2-oxopentanoate + CoA + 4 H+ + NAD+ => CO2 + 2-methylbutanoyl-CoA + NADH  (cytosol)

3. VOR2bE
   3-Methyl-2-oxobutanoate + CoA + Oxidized ferredoxin => CO2 + Reduced ferredoxin + H+ + Isobutyryl-CoA  (cytosol)
   Genes: k141_42_104

Subsystem: Stickland Reaction